One subsystem of AGORA2 Faecalibacterium prausnitzii M21 2, a genome-scale metabolic model of Faecalibacterium prausnitzii M21 2, version 2.01: 176 reactions and 6 genes.

1. 1-hydroxy S-ibuprofen beta-glucuronidase
   1-hydroxy S-ibuprofen-glucuronide + H2O => 1-hydroxy S-ibuprofen + D-glucuronate + H+  (cytosol)
   Genes: 411485.1.24_56.peg or 411485.1.25_56.peg

2. 1-OH-midazolam-glucuronide beta-glucuronidase
   1-OH-midazolam-glucuronide + H2O => 1-OH-midazolam + D-glucuronate  (cytosol)
   Genes: 411485.1.24_56.peg or 411485.1.25_56.peg

3. 2-hydroxy-atorvastatin-acyl-glucuronide beta-glucuronidase
   2-hydroxy-atorvastatin-acyl-glucuronide + H2O => 2-hydroxy-atorvastatin-acid / ortho-hydroxy-atorvastatin acid + D-glucuronate + H+  (cytosol)
   Genes: 411485.1.24_56.peg or 411485.1.25_56.peg

4. 2-hydroxy-atorvastatin-lactone-glucuronide beta-glucuronidase
   2-hydroxy-atorvastatin-lactone-glucuronide + H2O => 2-hydroxy-atorvastatin-lactone / ortho-hydroxy-atorvastatin lactone + D-glucuronate  (cytosol)
   Genes: 411485.1.24_56.peg or 411485.1.25_56.peg

5. 2-hydroxy-S-ibuprofen beta-glucuronidase
   2-hydroxy S-ibuprofen-glucuronide + H2O => 2-hydroxy-S-ibuprofen + D-glucuronate + H+  (cytosol)
   Genes: 411485.1.24_56.peg or 411485.1.25_56.peg

6. 2-Hydroxy Carbamazepine Glucuronide beta-glucuronidase
   2-Hydroxy Carbamazepine Glucuronide + H2O => 2-Hydroxycarbamazepine + D-glucuronate  (cytosol)
   Genes: 411485.1.24_56.peg or 411485.1.25_56.peg

7. 2-Hydroxymetronidazole Glucuronide beta-glucuronidase
   2-Hydroxymetronidazole Glucuronide + H2O => 2-Hydroxymetronidazole + D-glucuronate  (cytosol)
   Genes: 411485.1.24_56.peg or 411485.1.25_56.peg

8. 3-hydroxy S-ibuprofen beta-glucuronidase
   3-hydroxy S-ibuprofen-glucuronide + H2O => 3-hydroxy S-ibuprofen + D-glucuronate + H+  (cytosol)
   Genes: 411485.1.24_56.peg or 411485.1.25_56.peg

9. 3-Hydroxy Carbamazepine Glucuronide beta-glucuronidase
   3-Hydroxy Carbamazepine Glucuronide + H2O => 3-Hydroxycarbamazepine + D-glucuronate  (cytosol)
   Genes: 411485.1.24_56.peg or 411485.1.25_56.peg

10. 3-Hydroxydesloratadine Glucuronide beta-glucuronidase
   3-Hydroxydesloratadine Glucuronide + H2O => 3-Hydroxydesloratadine + D-glucuronate  (cytosol)
   Genes: 411485.1.24_56.peg or 411485.1.25_56.peg

11. 3-Hydroxy N-Desethylamiodarone Glucuronide (3-Hydroxy_MDEA_Glc) (M15) beta-glucuronidase
   3-Hydroxy N-Desethylamiodarone Glucuronide (3-Hydroxy_MDEA_Glc) (M15) + H2O => 3-Hydroxy N-Desethylamiodarone (3-Hydroxy_MDEA) (M8) + D-glucuronate  (cytosol)
   Genes: 411485.1.24_56.peg or 411485.1.25_56.peg

12. 3-Hydroxymorphinan O-Glucuronide beta-glucuronidase
   3-Hydroxymorphinan O-Glucuronide + H2O => 3-Hydroxymorphinan + D-glucuronate  (cytosol)
   Genes: 411485.1.24_56.peg or 411485.1.25_56.peg

13. 4-Dehydroxytempol 1-O-Glucuronide beta-glucuronidase
   4-Dehydroxytempol 1-O-Glucuronide + H2O => 4-Dehydroxytempol + D-glucuronate + H+  (cytosol)
   Genes: 411485.1.24_56.peg or 411485.1.25_56.peg

14. 4-OH-midazolam-glucuronide beta-glucuronidase
   4-OH-midazolam-glucuronide + H2O => 4-OH-midazolam + D-glucuronate  (cytosol)
   Genes: 411485.1.24_56.peg or 411485.1.25_56.peg

15. 4-Hydroxydiclofenac Glucuronide beta-glucuronidase
   4-Hydroxydiclofenac Glucuronide + H2O => 4-Hydroxydiclofenac + D-glucuronate + H+  (cytosol)
   Genes: 411485.1.24_56.peg or 411485.1.25_56.peg

16. 4-Hydroxybenzyl Ketoprofen Glucuronide beta-glucuronidase
   4-Hydroxybenzyl Ketoprofen Glucuronide + H2O => 4-Hydroxybenzyl Ketoprofen + D-glucuronate + H+  (cytosol)
   Genes: 411485.1.24_56.peg or 411485.1.25_56.peg

17. 4-Hydroxy Levamisole Glucuronide beta-glucuronidase
   4-Hydroxy Levamisole Glucuronide + H2O => 4-Hydroxy Levamisole (M1) + D-glucuronate  (cytosol)
   Genes: 411485.1.24_56.peg or 411485.1.25_56.peg

18. 4-Hydroxymethamphetamine Glucuronide beta-glucuronidase
   4-Hydroxymethamphetamine Glucuronide + H2O => 4-Hydroxymethamphetamine + D-glucuronate + H+  (cytosol)
   Genes: 411485.1.24_56.peg or 411485.1.25_56.peg

19. 4-Hydroxypropranolol Glucuronide beta-glucuronidase
   4-Hydroxypropranolol Glucuronide + H2O => 4-Hydroxypropanolol + D-glucuronate  (cytosol)
   Genes: 411485.1.24_56.peg or 411485.1.25_56.peg

20. 4-Hydroxy Triazolam Glucuronide beta-glucuronidase
   4-Hydroxy Triazolam Glucuronide + H2O => 4-Hydroxytriazolam + D-glucuronate  (cytosol)
   Genes: 411485.1.24_56.peg or 411485.1.25_56.peg

21. 4-Hydroxyvoriconazole Glucuronide beta-glucuronidase
   4-Hydroxyvoriconazole Glucuronide + H2O => 4-Hydroxyvoriconazole + D-glucuronate + H+  (cytosol)
   Genes: 411485.1.24_56.peg or 411485.1.25_56.peg

22. 5-hydroxy-fluvastatin-glucuronide beta-glucuronidase
   5-hydroxy-fluvastatin-glucuronide + H2O => 5-hydroxy-fluvastatin + D-glucuronate  (cytosol)
   Genes: 411485.1.24_56.peg or 411485.1.25_56.peg

23. 5-Hydroxy-Sulfapyridine-O-Glucuronide beta-glucuronidase
   5-Hydroxy-Sulfapyridine-O-Glucuronide + H2O => 5-Hydroxy-Sulfapyridine + D-glucuronate + H+  (cytosol)
   Genes: 411485.1.24_56.peg or 411485.1.25_56.peg

24. 6-beta-OH-gliclazide-glucuronide beta-glucuronidase
   6-beta-OH-gliclazide-glucuronide + H2O => 6-beta-OH-gliclazide + D-glucuronate  (cytosol)
   Genes: 411485.1.24_56.peg or 411485.1.25_56.peg

25. 6-hydroxy-fluvastatin-glucuronide beta-glucuronidase
   6-hydroxy-fluvastatin-glucuronide + H2O => 6-hydroxy-fluvastatin + D-glucuronate  (cytosol)
   Genes: 411485.1.24_56.peg or 411485.1.25_56.peg

26. 7-beta-OH-gliclazide beta-glucuronidase
   7-beta-OH-gliclazide-glucuronide + H2O => 7-beta-OH-gliclazide + D-glucuronate  (cytosol)
   Genes: 411485.1.24_56.peg or 411485.1.25_56.peg

27. 7-hydroxy-Efavirenz Glucuronide beta-glucuronidase
   7-hydroxy-Efavirenz Glucuronide + H2O => 7-hydroxy-Efavirenz + D-glucuronate + H+  (cytosol)
   Genes: 411485.1.24_56.peg or 411485.1.25_56.peg

28. 8 14-Dihydroxyefavirenz Glucuronide beta-glucuronidase
   8,14-Dihydroxyefavirenz Glucuronide + H2O => 8,14-Dihydroxyefavirenz + D-glucuronate + H+  (cytosol)
   Genes: 411485.1.24_56.peg or 411485.1.25_56.peg

29. 8-hydroxy-Efavirenz Glucuronide beta-glucuronidase
   8-hydroxy-Efavirenz Glucuronide + H2O => 8-hydroxy-Efavirenz + D-glucuronate + H+  (cytosol)
   Genes: 411485.1.24_56.peg or 411485.1.25_56.peg

30. Acetaminophen glucuronide beta-glucuronidase
   Acetaminophen glucuronide + H2O => acetaminophen/ paracetamol + D-glucuronate  (cytosol)
   Genes: 411485.1.24_56.peg or 411485.1.25_56.peg

31. Acetaminophen Glucuronide beta-glucuronidase
   Acetaminophen Glucuronide + H2O => acetaminophen/ paracetamol + D-glucuronate  (cytosol)
   Genes: 411485.1.24_56.peg or 411485.1.25_56.peg

32. Acetyl 4-Aminobenzoylglycine Glucuronide beta-glucuronidase
   Acetyl 4-Aminobenzoylglycine Glucuronide + H2O => Acetyl 4-Aminobenzoylglycine + D-glucuronate  (cytosol)
   Genes: 411485.1.24_56.peg or 411485.1.25_56.peg

33. Glycerone Phosphate Phosphohydrolase (Fostamatinib)
   O2 [extracellular space] + R788 (Fostamatinib) [extracellular space] => CO2 [extracellular space] + H+ [cytosol] + phosphate [cytosol] + R406 [extracellular space]
   Genes: 411485.1.1208.peg

34. 4-Hydroxyalprazolam Glucuronide beta-glucuronidase
   4-Hydroxyalprazolam Glucuronide + H2O => 4-Hydroxyalprazolam + D-glucuronate  (cytosol)
   Genes: 411485.1.24_56.peg or 411485.1.25_56.peg

35. Alpha-Hydroxyalprazolam Glucuronide beta-glucuronidase
   Alpha-Hydroxyalprazolam Glucuronide + H2O => Alpha-Hydroxyalprazolam + D-glucuronate  (cytosol)
   Genes: 411485.1.24_56.peg or 411485.1.25_56.peg

36. Desmethylalfentanil Glucuronide (AM14 Glucuronide) beta-glucuronidase
   Desmethylalfentanil Glucuronide (AM14 Glucuronide) + H2O => Desmethylalfentanil (AM14) + D-glucuronate + H+  (cytosol)
   Genes: 411485.1.24_56.peg or 411485.1.25_56.peg

37. AM1c-glucuronide (cyclosporine) beta-glucuronidase
   AM1c-glucuronide (cyclosporine) + H2O => AM1c (cyclosporine) + D-glucuronate  (cytosol)
   Genes: 411485.1.24_56.peg or 411485.1.25_56.peg

38. N-(4-Hydroxyphenyl)Propanamide Glucuronide (AM5 Glucuronide) beta-glucuronidase
   N-(4-Hydroxyphenyl)Propanamide Glucuronide (AM5 Glucuronide) + H2O => N-(4-Hydroxyphenyl)Propanamide (AM5) + D-glucuronate + H+  (cytosol)
   Genes: 411485.1.24_56.peg or 411485.1.25_56.peg

39. Desmethylnoralfentanil Glucuronide (AM6 Glucuronide) beta-glucuronidase
   Desmethylnoralfentanil Glucuronide (AM6 Glucuronide) + H2O => Desmethylnoralfentanil (AM6) + D-glucuronate + H+  (cytosol)
   Genes: 411485.1.24_56.peg or 411485.1.25_56.peg

40. Carboxylamiodarone Glucuronide (M19) beta-glucuronidase
   Carboxylamiodarone Glucuronide (M19) + H2O => Carboxylamiodarone (M12) + D-glucuronate + H+  (cytosol)
   Genes: 411485.1.24_56.peg or 411485.1.25_56.peg

41. Amiodarone Glucuronide (M16) beta-glucuronidase
   Amiodarone Glucuronide (M16) + H2O => Amiodarone + D-glucuronate + H+  (cytosol)
   Genes: 411485.1.24_56.peg or 411485.1.25_56.peg

42. Amantadine M6 Glucuronide beta-glucuronidase
   Amantadine M6 Glucuronide + H2O => Oxidation Product Of M3 M6 + D-glucuronate  (cytosol)
   Genes: 411485.1.24_56.peg or 411485.1.25_56.peg

43. 4-Aminobenzoylglycine Glucuronide beta-glucuronidase
   4-Aminobenzoylglycine Glucuronide + H2O => 4-Aminobenzoylglycine + D-glucuronate  (cytosol)
   Genes: 411485.1.24_56.peg or 411485.1.25_56.peg

44. atorvastatin-acyl-glucuronide / G2 beta-glucuronidase
   atorvastatin-acyl-glucuronide / G2 => atorvastatin-lactone + D-glucuronate  (cytosol)
   Genes: 411485.1.24_56.peg or 411485.1.25_56.peg

45. atorvastatin-ether-glucuronide -G1 beta-glucuronidase
   atorvastatin-ether-glucuronide -G1 + 2 H2O => atorvastatin-acid + 2 D-glucuronate  (cytosol)
   Genes: 411485.1.24_56.peg or 411485.1.25_56.peg

46. atorvastatin-lactone-ether-glucuronide / G3 beta-glucuronidase
   atorvastatin-lactone-ether-glucuronide / G3 + H2O => atorvastatin-lactone + D-glucuronate  (cytosol)
   Genes: 411485.1.24_56.peg or 411485.1.25_56.peg

47. Bis-(P-Hydroxy-Phenyl)-Pyridyl-2-Methane Glucuronide beta-glucuronidase
   Bis-(P-Hydroxy-Phenyl)-Pyridyl-2-Methane Glucuronide + H2O => (Bis-(P-Hydroxyphenyl)-Pyridyl-2-Methane + D-glucuronate + H+  (cytosol)
   Genes: 411485.1.24_56.peg or 411485.1.25_56.peg

48. BILR M10 beta-glucuronidase
   BILR M10 + H2O => BILR 355 + D-glucuronate + H+  (cytosol)
   Genes: 411485.1.24_56.peg or 411485.1.25_56.peg

49. BILR M12 beta-glucuronidase
   BILR M12 + H2O => BILR M7 + D-glucuronate + H+  (cytosol)
   Genes: 411485.1.24_56.peg or 411485.1.25_56.peg

50. BILR M15 beta-glucuronidase
   BILR M15 + H2O => BILR M14 + D-glucuronate + H+  (cytosol)
   Genes: 411485.1.24_56.peg or 411485.1.25_56.peg

51. BILR M16 beta-glucuronidase
   BILR M16 + H2O => BILR 355 + D-glucuronate + H+  (cytosol)
   Genes: 411485.1.24_56.peg or 411485.1.25_56.peg

52. Bosentan Glucuronide beta-glucuronidase
   Bosentan Glucuronide + H2O => Bosentan + D-glucuronate + H+  (cytosol)
   Genes: 411485.1.24_56.peg or 411485.1.25_56.peg

53. Benzoic Acid Glucuronide beta-glucuronidase
   Benzoic Acid Glucuronide + H2O => benzoate + D-glucuronate + H+  (cytosol)
   Genes: 411485.1.24_56.peg or 411485.1.25_56.peg

54. S-carboxy ibuprofen beta-glucuronidase
   S-carboxy ibuprofen glucuronide + H2O => S-carboxy ibuprofen + D-glucuronate + H+  (cytosol)
   Genes: 411485.1.24_56.peg or 411485.1.25_56.peg

55. Carbamazepine Glucuronide beta-glucuronidase
   Carbamazepine Glucuronide + H2O => Carbamazepine + D-glucuronate  (cytosol)
   Genes: 411485.1.24_56.peg or 411485.1.25_56.peg

56. CD6168 Glucuronide beta-glucuronidase
   CD6168 Glucuronide + H2O => CD6168 + D-glucuronate + 2 H+  (cytosol)
   Genes: 411485.1.24_56.peg or 411485.1.25_56.peg

57. Chloramphenicol 3-Glucuronide beta-glucuronidase
   Chloramphenicol 3-Glucuronide + H2O => Chloramphenicol + D-glucuronate  (cytosol)
   Genes: 411485.1.24_56.peg or 411485.1.25_56.peg

58. Chloramphenicol Microbiota nitroreduction
   Chloramphenicol + H+ + NADPH <=> H2O + NADP+ + Nitrosochloramphenicol  (cytosol)
   Genes: 411485.1.1932.peg

59. Carboxycelecoxib Glucuronide beta-glucuronidase
   Carboxycelecoxib Glucuronide + H2O => Carboxycelecoxib + D-glucuronate + H+  (cytosol)
   Genes: 411485.1.24_56.peg or 411485.1.25_56.peg

60. Celecoxib Glucuronide beta-glucuronidase
   Celecoxib Glucuronide + H2O => Celecoxib + D-glucuronate  (cytosol)
   Genes: 411485.1.24_56.peg or 411485.1.25_56.peg

61. Clopidogrel Acyl-Beta-D-Glucuronide beta-glucuronidase
   Clopidogrel Acyl-Beta-D-Glucuronide + H2O => Clopidogrel Carboxylic Acid + D-glucuronate  (cytosol)
   Genes: 411485.1.24_56.peg or 411485.1.25_56.peg

62. cerivastatin-M1-glucuronide beta-glucuronidase
   cerivastatin-M1-glucuronide + H2O => cerivastatin-M1 + D-glucuronate  (cytosol)
   Genes: 411485.1.24_56.peg or 411485.1.25_56.peg

63. cerivastatin-M23-glucuronide beta-glucuronidase
   cerivastatin-M23-glucuronide + H2O => cerivastatin-M23 + D-glucuronate  (cytosol)
   Genes: 411485.1.24_56.peg or 411485.1.25_56.peg

64. Clonazepam Microbiota nitroreduction
   Clonazepam + 3 H+ + 3 NADPH <=> 7-Aminoclonazepam + 2 H2O + 3 NADP+  (cytosol)
   Genes: 411485.1.1932.peg

65. Deaminated Amiodarone Glucuronide (M14) beta-glucuronidase
   Deaminated Amiodarone Glucuronide (M14) + H2O => Deaminated Amiodarone (M5) + D-glucuronate  (cytosol)
   Genes: 411485.1.24_56.peg or 411485.1.25_56.peg

66. Diclofenac Acyl Glucuronide beta-glucuronidase
   Diclofenac Acyl Glucuronide + H2O => Diclofenac + D-glucuronate + H+  (cytosol)
   Genes: 411485.1.24_56.peg or 411485.1.25_56.peg

67. Di-N-Desethylamiodarone Glucuronide Conjugate (DDEA_Glc) beta-glucuronidase
   Di-N-Desethylamiodarone Glucuronide Conjugate (DDEA_Glc) + H2O => Di-N-Desethylamiodarone (DDEA) + D-glucuronate  (cytosol)
   Genes: 411485.1.24_56.peg or 411485.1.25_56.peg

68. Desmethylastemozole Glucuronide beta-glucuronidase
   Desmethylastemozole Glucuronide + H2O => Desmethylastemizole + D-glucuronate  (cytosol)
   Genes: 411485.1.24_56.peg or 411485.1.25_56.peg

69. Cytidine Deaminase (Gemcitabine)
   Gemcitabine + H2O + H+ => 2,2-Difluorodeoxyuridine + Ammonium  (cytosol)
   Genes: 411485.1.1358.peg

70. Digoxin 16-Glucuronide beta-glucuronidase
   Digoxin 16-Glucuronide + H2O => Digoxin + D-glucuronate + H+  (cytosol)
   Genes: 411485.1.24_56.peg or 411485.1.25_56.peg

71. Deleobuvir Glucuronide beta-glucuronidase
   Deleobuvir Glucuronide + H2O => Deleobuvir + D-glucuronate + 2 H+  (cytosol)
   Genes: 411485.1.24_56.peg or 411485.1.25_56.peg

72. Donepezil Metabolite M11 beta-glucuronidase
   Donepezil Metabolite M11 + H2O => 6-O-Desmethyldonepezil + D-glucuronate  (cytosol)
   Genes: 411485.1.24_56.peg or 411485.1.25_56.peg

73. Donepezil Metabolite M12 beta-glucuronidase
   Donepezil Metabolite M12 + H2O => 5-O-Desmethyl Donepezil + D-glucuronate  (cytosol)
   Genes: 411485.1.24_56.peg or 411485.1.25_56.peg

74. Donepezil Metabolite M13 beta-glucuronidase
   Donepezil Metabolite M13 + H2O => Donepezil Metabolite M9 + D-glucuronate  (cytosol)
   Genes: 411485.1.24_56.peg or 411485.1.25_56.peg

75. Donepezil Metabolite M14 beta-glucuronidase
   Donepezil Metabolite M14 + H2O => Donepezil Metabolite M9 + D-glucuronate  (cytosol)
   Genes: 411485.1.24_56.peg or 411485.1.25_56.peg

76. Etravarine Dihydroxylated Glucuronide beta-glucuronidase
   Etravarine Dihydroxylated Glucuronide + H2O => Etravarine Dihydroxylated (M4, M5, M6) + D-glucuronate + H+  (cytosol)
   Genes: 411485.1.24_56.peg or 411485.1.25_56.peg

77. Dihydroxyvoriconazole Glucuronide beta-glucuronidase
   Dihydroxyvoriconazole Glucuronide + H2O => Dihydroxyvoriconazole + D-glucuronate + H+  (cytosol)
   Genes: 411485.1.24_56.peg or 411485.1.25_56.peg

78. Dextrorphan O-Glucuronide beta-glucuronidase
   Dextrorphan O-Glucuronide + H2O => Dextrorphan + D-glucuronate + H+  (cytosol)
   Genes: 411485.1.24_56.peg or 411485.1.25_56.peg

79. Efavirenz Glucuronide beta-glucuronidase
   Efavirenz Glucuronide + H2O => Efavirenz + D-glucuronate + H+  (cytosol)
   Genes: 411485.1.24_56.peg or 411485.1.25_56.peg

80. Eltrombopag Glucuronide (M2) beta-glucuronidase
   Eltrombopag Glucuronide (M2) + H2O => Eltrombopag + D-glucuronate + H+  (cytosol)
   Genes: 411485.1.24_56.peg or 411485.1.25_56.peg

81. Eltrombopag M4 (Glucuronide Conjugate) beta-glucuronidase
   Eltrombopag M4 (Glucuronide Conjugate) + H2O => D-glucuronate + H+ + Sb_Y (Intermediate Of M4)  (cytosol)
   Genes: 411485.1.24_56.peg or 411485.1.25_56.peg

82. Estradiol-17-glucuronide beta-glucuronidase
   17beta-estradiol 3-glucosiduronic acid + H2O => Estradiol c + D-glucuronate + H+  (cytosol)
   Genes: 411485.1.24_56.peg or 411485.1.25_56.peg

83. Estriol-16-glucuronide beta-glucuronidase
   16-Glucuronide-estriol + H2O => Estriol c + D-glucuronate + H+  (cytosol)
   Genes: 411485.1.24_56.peg or 411485.1.25_56.peg

84. Estrone-3-glucuronide beta-glucuronidase
   estrone 3-glucosiduronic acid + H2O => Estrone cytosol + D-glucuronate + H+  (cytosol)
   Genes: 411485.1.24_56.peg or 411485.1.25_56.peg

85. Ezetimibe Glucuronide beta-glucuronidase
   Ezetimibe Glucuronide + H2O => Ezetimibe + D-glucuronate  (cytosol)
   Genes: 411485.1.24_56.peg or 411485.1.25_56.peg

86. fluvstatin-glucuronide beta-glucuronidase
   fluvstatin-glucuronide + H2O => fluvastatin + D-glucuronate  (cytosol)
   Genes: 411485.1.24_56.peg or 411485.1.25_56.peg

87. des-isopropyl-dihydro-fluvastatin-tetranor-glucuronide beta-glucuronidase
   des-isopropyl-dihydro-fluvastatin-tetranor-glucuronide + H2O => des-isopropyl-dihydro-fluvastatin-tetranor + D-glucuronate  (cytosol)
   Genes: 411485.1.24_56.peg or 411485.1.25_56.peg

88. B-Galactosidase (Lactulose), Extracellular
   H2O + Lactulose => D-Fructose + D-Galactose  (extracellular space)
   Genes: 411485.1.38_8.peg

89. Galantamine Glucuronide beta-glucuronidase
   Galantamine Glucuronide + H2O => D-glucuronate + Galantamine  (cytosol)
   Genes: 411485.1.24_56.peg or 411485.1.25_56.peg

90. Gemfibrozil 1-O-Beta-Glucuronide beta-glucuronidase
   Gemfibrozil 1-O-Beta-Glucuronide + H2O => D-glucuronate + Gemfibrozil + H+  (cytosol)
   Genes: 411485.1.24_56.peg or 411485.1.25_56.peg

91. M3 Glucuronide beta-glucuronidase
   M3 Glucuronide + H2O => D-glucuronate + Gemfibrozil M3 (Benzoic Acid Metabolite) + H+  (cytosol)
   Genes: 411485.1.24_56.peg or 411485.1.25_56.peg

92. M2 Glucuronide beta-glucuronidase
   M2 Glucuronide + H2O => D-glucuronate + Gemfibrozil M2 (Benzyl Alcohol Metabolite) + H+  (cytosol)
   Genes: 411485.1.24_56.peg or 411485.1.25_56.peg

93. M1 Glucuronide beta-glucuronidase
   M1 Glucuronide + H2O => D-glucuronate + Gemfibrozil M1 (4-Ring Hydroxylated Metabolite) + H+  (cytosol)
   Genes: 411485.1.24_56.peg or 411485.1.25_56.peg

94. glucuronide-thiomethyl-acetaminophen conjugate beta-glucuronidase
   glucuronide-thiomethyl-acetaminophen conjugate + H2O => D-glucuronate + thiomethyl-conjugate-acetaminophen  (cytosol)
   Genes: 411485.1.24_56.peg or 411485.1.25_56.peg

95. Hesperetin 3 7-Diglucuronide beta-glucuronidase
   H2O + Hesperetin 3,7-Diglucuronide => D-glucuronate + Hesperetin 7-O-Glucuronide (Aglycone Of Hesperidin)  (cytosol)
   Genes: 411485.1.24_56.peg or 411485.1.25_56.peg

96. Hesperetin 7-O-Glucuronide (Aglycone Of Hesperidin) beta-glucuronidase
   H2O + Hesperetin 7-O-Glucuronide (Aglycone Of Hesperidin) => D-glucuronate + Hesperetin  (cytosol)
   Genes: 411485.1.24_56.peg or 411485.1.25_56.peg

97. Hesperetin 3 7-Diglucuronide beta-glucuronidase
   H2O + Hesperetin 3,7-Diglucuronide => D-glucuronate + Hesperetin 3-O-Glucuronide (Aglycone Of Hesperidin)  (cytosol)
   Genes: 411485.1.24_56.peg or 411485.1.25_56.peg

98. Hesperetin 3-O-Glucuronide (Aglycone Of Hesperidin) beta-glucuronidase
   H2O + Hesperetin 3-O-Glucuronide (Aglycone Of Hesperidin) => D-glucuronate + Hesperetin  (cytosol)
   Genes: 411485.1.24_56.peg or 411485.1.25_56.peg

99. Hesperetin 3-O-Glucuronide 7-Sulfate beta-glucuronidase
   H2O + Hesperetin 3-O-Glucuronide 7-Sulfate => D-glucuronate + H+ + Hesperetin 7-O-Sulfate  (cytosol)
   Genes: 411485.1.24_56.peg or 411485.1.25_56.peg

100. Hesperetin 7-O-Glucuronide 3-Sulfate beta-glucuronidase
   H2O + Hesperetin 7-O-Glucuronide 3-Sulfate => D-glucuronate + H+ + Hesperetin 3-O-Sulfate  (cytosol)
   Genes: 411485.1.24_56.peg or 411485.1.25_56.peg

101. ibuprofen acyl glucuronide beta-glucuronidase
   H2O + ibuprofen acyl glucuronide => D-glucuronate + H+ + ibuprofen-S  (cytosol)
   Genes: 411485.1.24_56.peg or 411485.1.25_56.peg

102. Indomethacin Glucuronide beta-glucuronidase
   H2O + Indomethacin Glucuronide => D-glucuronate + H+ + Indomethacin  (cytosol)
   Genes: 411485.1.24_56.peg or 411485.1.25_56.peg

103. Indanyl Glucuronide M1 beta-glucuronidase
   H2O + Indanyl Glucuronide M1 => D-glucuronate + H+ + Indinavir  (cytosol)
   Genes: 411485.1.24_56.peg or 411485.1.25_56.peg

104. Isosorbide 5-Mononitrate 2-Beta-D-Glucuronide beta-glucuronidase
   H2O + Isosorbide 5-Mononitrate 2-Beta-D-Glucuronide => D-glucuronate + Isosorbide 5-Mononitrate  (cytosol)
   Genes: 411485.1.24_56.peg or 411485.1.25_56.peg

105. Ketoprofen Glucuronide beta-glucuronidase
   H2O + Ketoprofen Glucuronide => D-glucuronate + H+ + Ketoprofen (2-(3-Benzoylphenyl)Propionic Acid)  (cytosol)
   Genes: 411485.1.24_56.peg or 411485.1.25_56.peg

106. Losartan-N1-glucuronide beta-glucuronidase
   H2O + Losartan-N1-glucuronide => D-glucuronate + H+ + Losartan  (cytosol)
   Genes: 411485.1.24_56.peg or 411485.1.25_56.peg

107. Losartan-M4 (glucuronide derivative) beta-glucuronidase
   H2O + Losartan-M4 (glucuronide derivative) => D-glucuronate + H+ + Losartan-E3174/ losartan-M6  (cytosol)
   Genes: 411485.1.24_56.peg or 411485.1.25_56.peg

108. Losartan-N2-glucuronide / Losartan-M7 beta-glucuronidase
   H2O + Losartan-N2-glucuronide / Losartan-M7 => D-glucuronate + H+ + Losartan  (cytosol)
   Genes: 411485.1.24_56.peg or 411485.1.25_56.peg

109. Midazolam-glucuronide beta-glucuronidase
   H2O + Midazolam-Glucuronide => D-glucuronate + H+ + Midazolam  (cytosol)
   Genes: 411485.1.24_56.peg or 411485.1.25_56.peg

110. Midazolam Glucuronide beta-glucuronidase
   H2O + Midazolam Glucuronide => D-glucuronate + Midazolam  (cytosol)
   Genes: 411485.1.24_56.peg or 411485.1.25_56.peg

111. Misonidazole Glucuronide beta-glucuronidase
   H2O + Misonidazole Glucuronide => D-glucuronate + Misonidazole  (cytosol)
   Genes: 411485.1.24_56.peg or 411485.1.25_56.peg

112. Morphine 3-Glucuronide beta-glucuronidase
   H2O + Morphine 3-Glucuronide => D-glucuronate + H+ + Morphine  (cytosol)
   Genes: 411485.1.24_56.peg or 411485.1.25_56.peg

113. Morphine 6-Glucuronide beta-glucuronidase
   H2O + Morphine 6-Glucuronide => D-glucuronate + H+ + Morphine  (cytosol)
   Genes: 411485.1.24_56.peg or 411485.1.25_56.peg

114. Metronidazole Beta-D-Glucuronide beta-glucuronidase
   H2O + Metronidazole Beta-D-Glucuronide => D-glucuronate + Metronidazole  (cytosol)
   Genes: 411485.1.24_56.peg or 411485.1.25_56.peg

115. Nisoldipine (M5) Glucuronide beta-glucuronidase
   H2O + Nisoldipine (M5) Glucuronide => D-glucuronate + H+ + Nisoldipine (M5)  (cytosol)
   Genes: 411485.1.24_56.peg or 411485.1.25_56.peg

116. Norverapamil Glucuronide beta-glucuronidase
   H2O + H+ + Norverapamil Glucuronide => D-glucuronate + Norverapamil  (cytosol)
   Genes: 411485.1.24_56.peg or 411485.1.25_56.peg

117. Nitrazepam Microbiota nitroreduction
   3 H+ + 3 NADPH + Nitrazepam, Benzalin, Neozepam <=> 7-Amino Nitrozepam + 2 H2O + 3 NADP+  (cytosol)
   Genes: 411485.1.1932.peg

118. N-Hydroxylated Phenacetin Glucuronide beta-glucuronidase
   N-Hydroxylated Phenacetin Glucuronide + H2O => N-Hydroxylated Phenacetin + D-glucuronate  (cytosol)
   Genes: 411485.1.24_56.peg or 411485.1.25_56.peg

119. O-Desmethylepigalantamine Glucuronide beta-glucuronidase
   H2O + O-Desmethylepigalantamine Glucuronide => D-glucuronate + O-Desmethylepigalantamine  (cytosol)
   Genes: 411485.1.24_56.peg or 411485.1.25_56.peg

120. O-Desmethylgalantamine Glucuronide beta-glucuronidase
   H2O + O-Desmethylgalantamine Glucuronide => D-glucuronate + O-Desmethylgalantamine  (cytosol)
   Genes: 411485.1.24_56.peg or 411485.1.25_56.peg

121. Etravarine Monohydroxylated Glucuronide (M7) beta-glucuronidase
   H2O + Etravarine Monohydroxylated Glucuronide (M7) => D-glucuronate + H+ + Etravarine Monohydroxylated (M1, M2, M3)  (cytosol)
   Genes: 411485.1.24_56.peg or 411485.1.25_56.peg

122. Phenobarbital O-Glucuronide beta-glucuronidase
   H2O + Phenobarbital O-Glucuronide => D-glucuronate + P-Hydroxyphenobarbital  (cytosol)
   Genes: 411485.1.24_56.peg or 411485.1.25_56.peg

123. 3-(3-Hydroxyphenyl)Propionate Glucuronide beta-glucuronidase
   H2O + 3-(3-Hydroxyphenyl)Propionate Glucuronide => D-glucuronate + p-hydroxyphenylpropionic acid  (cytosol)
   Genes: 411485.1.24_56.peg or 411485.1.25_56.peg

124. Phenacetin Glucuronide beta-glucuronidase
   H2O + Phenacetin Glucuronide => N-Hydroxylated Phenacetin + D-glucuronate  (cytosol)
   Genes: 411485.1.24_56.peg or 411485.1.25_56.peg

125. Probenecid Acyl Beta-D-Glucuronide beta-glucuronidase
   H2O + Probenecid Acyl Beta-D-Glucuronide => D-glucuronate + H+ + Probenecid  (cytosol)
   Genes: 411485.1.24_56.peg or 411485.1.25_56.peg

126. Prontosil Glucuronide beta-glucuronidase
   H2O + Prontosil Glucuronide => D-glucuronate + Prontosil  (cytosol)
   Genes: 411485.1.24_56.peg or 411485.1.25_56.peg

127. Propranolol Glucuronide beta-glucuronidase
   H2O + Propranolol Glucuronide => D-glucuronate + Propranolol  (cytosol)
   Genes: 411485.1.24_56.peg or 411485.1.25_56.peg

128. Paroxetine Mii Glucuronide beta-glucuronidase
   H2O + Paroxetine Mii Glucuronide => D-glucuronate + H+ + Paroxetine Mii  (cytosol)
   Genes: 411485.1.24_56.peg or 411485.1.25_56.peg

129. Paroxetine Mi Glucuronide beta-glucuronidase
   H2O + Paroxetine Mi Glucuronide => D-glucuronate + H+ + Paroxetine Mi  (cytosol)
   Genes: 411485.1.24_56.peg or 411485.1.25_56.peg

130. pitavastatin-glucuronide beta-glucuronidase
   2 H2O + pitavastatin-glucuronide => 2 D-glucuronate + 2 H+ + pitavastatin  (cytosol)
   Genes: 411485.1.24_56.peg or 411485.1.25_56.peg

131. pravastatin glucuronide beta-glucuronidase
   H2O + pravastatin glucuronide => D-glucuronate + pravastatin  (cytosol)
   Genes: 411485.1.24_56.peg or 411485.1.25_56.peg

132. Lactam N-Glucuronide Of R406 beta-glucuronidase
   H2O + Lactam N-Glucuronide Of R406 => D-glucuronate + H+ + R406  (cytosol)
   Genes: 411485.1.24_56.peg or 411485.1.25_56.peg

133. Glucuronide R529 beta-glucuronidase
   H2O + Glucuronide R529 => D-glucuronate + H+ + R529  (cytosol)
   Genes: 411485.1.24_56.peg or 411485.1.25_56.peg

134. Regorafenib-glucuronide beta-glucuronidase
   H2O + regorafenib-N-ß-glucuronide => D-glucuronate + H+ + Regorafenib  (cytosol)
   Genes: 411485.1.24_56.peg or 411485.1.25_56.peg

135. Repaglinide Acyl-Beta-D-Glucuronide beta-glucuronidase
   H2O + Repaglinide Acyl-Beta-D-Glucuronide => D-glucuronate + H+ + Repaglinide  (cytosol)
   Genes: 411485.1.24_56.peg or 411485.1.25_56.peg

136. SKF 104557 Carbamyl Glucuronide beta-glucuronidase
   H2O + SKF 104557 Carbamyl Glucuronide => CO2 + D-glucuronate + H+ + SKF 104557 (N-Despropyl Ropinirole)  (cytosol)
   Genes: 411485.1.24_56.peg or 411485.1.25_56.peg

137. SKF 96990 Glucuronide beta-glucuronidase
   H2O + SKF 96990 Glucuronide => D-glucuronate + SKF 96990  (cytosol)
   Genes: 411485.1.24_56.peg or 411485.1.25_56.peg

138. SKF 89124 Glucuronide beta-glucuronidase
   H2O + SKF 89124 Glucuronide => D-glucuronate + Hydroxy Ropinirole  (cytosol)
   Genes: 411485.1.24_56.peg or 411485.1.25_56.peg

139. rosuvastatin-glucuronide beta-glucuronidase
   2 H2O + rosuvastatin-glucuronide => 2 D-glucuronate + 2 H+ + rosuvastatin  (cytosol)
   Genes: 411485.1.24_56.peg or 411485.1.25_56.peg

140. R-6-Hydroxywarfarin Glucuronate beta-glucuronidase
   R-6-Hydroxywarfarin Glucuronate + H2O => R-6-Hydroxywarfarin + D-glucuronate + 2 H+  (cytosol)
   Genes: 411485.1.24_56.peg or 411485.1.25_56.peg

141. R-7-Hydroxy Warfarin Glucuronate beta-glucuronidase
   R-7-Hydroxy Warfarin Glucuronate + H2O => R-7-Hydroxywarfarin + D-glucuronate + 2 H+  (cytosol)
   Genes: 411485.1.24_56.peg or 411485.1.25_56.peg

142. R-8-Hydroxywarfarin Glucuronate beta-glucuronidase
   R-8-Hydroxywarfarin Glucuronate + H2O => R-8-Hydroxywarfarin + D-glucuronate + 2 H+  (cytosol)
   Genes: 411485.1.24_56.peg or 411485.1.25_56.peg

143. SCH 488128 beta-glucuronidase
   H2O + SCH 488128 => Ezetimibe + D-glucuronate  (cytosol)
   Genes: 411485.1.24_56.peg or 411485.1.25_56.peg

144. SCH 57871 Glucuronide beta-glucuronidase
   H2O + SCH 57871 Glucuronide => D-glucuronate + SCH 57871  (cytosol)
   Genes: 411485.1.24_56.peg or 411485.1.25_56.peg

145. Nw 1689 Acyl Glucuronide beta-glucuronidase
   H2O + Nw 1689 Acyl Glucuronide => D-glucuronate + H+ + Nw 1689 (N-Dealkylated Safinamide)  (cytosol)
   Genes: 411485.1.24_56.peg or 411485.1.25_56.peg

146. Sulfathiazole Glucuronide beta-glucuronidase
   H2O + Sulfathiazole Glucuronide => D-glucuronate + Sulfathiazole  (cytosol)
   Genes: 411485.1.24_56.peg or 411485.1.25_56.peg

147. simvastatin-acyl-glucuronide beta-glucuronidase
   H2O + simvastatin-acyl-glucuronide => D-glucuronate + H+ + simvastatin dihydroxy acid form  (cytosol)
   Genes: 411485.1.24_56.peg or 411485.1.25_56.peg

148. 2-Sulfamoylacetylphenol Glucuronide beta-glucuronidase
   H2O + 2-Sulfamoylacetylphenol Glucuronide => D-glucuronate + H+ + 2-Sulfamoylacetylphenol  (cytosol)
   Genes: 411485.1.24_56.peg or 411485.1.25_56.peg

149. SN38 glucuronide beta-glucuronidase
   H2O + SN38 glucuronide => D-glucuronate + H+ + SN-38  (cytosol)
   Genes: 411485.1.24_56.peg or 411485.1.25_56.peg

150. Sulfinpyrazone Glucuronide beta-glucuronidase
   H2O + Sulfinpyrazone Glucuronide => D-glucuronate + Sulfinpyrazone  (cytosol)
   Genes: 411485.1.24_56.peg or 411485.1.25_56.peg

151. Sulfinpyrazone Sulfone Glucuronide beta-glucuronidase
   H2O + Sulfinpyrazone Sulfone Glucuronide => D-glucuronate + Sulfinpyrazone Sulfone  (cytosol)
   Genes: 411485.1.24_56.peg or 411485.1.25_56.peg

152. Sitagliptin M3 (Ether Glucuronide Conjugate Of A Hydroxylated Derivative) beta-glucuronidase
   H2O + Sitagliptin M3 (Ether Glucuronide Conjugate Of A Hydroxylated Derivative) => D-glucuronate + Sitagliptin  (cytosol)
   Genes: 411485.1.24_56.peg or 411485.1.25_56.peg

153. Sitagliptin M4 (N-Carbomyl Glucuronide Conjugate) beta-glucuronidase
   H2O + H+ + Sitagliptin M4 (N-Carbomyl Glucuronide Conjugate) => CO2 + D-glucuronate + Sitagliptin  (cytosol)
   Genes: 411485.1.24_56.peg or 411485.1.25_56.peg

154. S-4-Hydroxywarfarin Glucuronate beta-glucuronidase
   S-4-Hydroxywarfarin Glucuronate + H2O => S-4-Hydroxywarfarin + D-glucuronate + 2 H+  (cytosol)
   Genes: 411485.1.24_56.peg or 411485.1.25_56.peg

155. S-6-Hydroxywarfarin Glucuronate beta-glucuronidase
   S-6-Hydroxywarfarin Glucuronate + H2O => S-6-Hydroxywarfarin + D-glucuronate + 2 H+  (cytosol)
   Genes: 411485.1.24_56.peg or 411485.1.25_56.peg

156. N-(2-Methyl-3-Chlorophenyl)-Anthranilic Acid beta-glucuronidase
   H2O + N-(2-Methyl-3-Chlorophenyl)-Anthranilic Acid => D-glucuronate + H+ + Tolfenamic Acid  (cytosol)
   Genes: 411485.1.24_56.peg or 411485.1.25_56.peg

157. Troglitazone Glucuronide beta-glucuronidase
   H2O + Troglitazone Glucuronide => D-glucuronate + Troglitazone  (cytosol)
   Genes: 411485.1.24_56.peg or 411485.1.25_56.peg

158. N-(2-Hydroxymethyl-3-Chlorophenyl)-Anthranilic Acid beta-glucuronidase
   H2O + N-(2-Hydroxymethyl-3-Chlorophenyl)-Anthranilic Acid => D-glucuronate + H+ + Tolfenamic Acid 2  (cytosol)
   Genes: 411485.1.24_56.peg or 411485.1.25_56.peg

159. N-(2-Hydroxymethyl-3-Chloro-4-Hydroxyphenyl)-Anthranilic Acid beta-glucuronidase
   H2O + N-(2-Hydroxymethyl-3-Chloro-4-Hydroxyphenyl)-Anthranilic Acid => D-glucuronate + H+ + Tolfenamic Acid 2A  (cytosol)
   Genes: 411485.1.24_56.peg or 411485.1.25_56.peg

160. N-(2-Formyl-3-Chlorophenyl) Anthranilic Acid beta-glucuronidase
   H2O + N-(2-Formyl-3-Chlorophenyl) Anthranilic Acid => D-glucuronate + H+ + Tolfenamic Acid 3  (cytosol)
   Genes: 411485.1.24_56.peg or 411485.1.25_56.peg

161. Tolfenamic Acid M4A beta-glucuronidase
   H2O + Tolfenamic Acid M4A => D-glucuronate + H+ + Tolfenamic Acid 1A  (cytosol)
   Genes: 411485.1.24_56.peg or 411485.1.25_56.peg

162. N-(2-Methyl-3- Chloro-4-Hydroxyphenyl)-Anthranilic Acid beta-glucuronidase
   H2O + N-(2-Methyl-3- Chloro-4-Hydroxyphenyl)-Anthranilic Acid => D-glucuronate + H+ + Tolfenamic Acid 1A  (cytosol)
   Genes: 411485.1.24_56.peg or 411485.1.25_56.peg

163. Tolfenamic Acid M5A beta-glucuronidase
   H2O + Tolfenamic Acid M5A => D-glucuronate + Tolfenamic Acid 1B  (cytosol)
   Genes: 411485.1.24_56.peg or 411485.1.25_56.peg

164. Tolfenamic Acid M5B beta-glucuronidase
   H2O + Tolfenamic Acid M5B => D-glucuronate + N-(2-Methyl-3-Chloro-5-Hydroxyphenyl)-Anthranilic Acid  (cytosol)
   Genes: 411485.1.24_56.peg or 411485.1.25_56.peg

165. N-(2-Methyl-3-Chloro-5-Hydroxyphenyl)-Anthranilic Acid beta-glucuronidase
   H2O + N-(2-Methyl-3-Chloro-5-Hydroxyphenyl)-Anthranilic Acid => D-glucuronate + H+ + Tolfenamic Acid 1B  (cytosol)
   Genes: 411485.1.24_56.peg or 411485.1.25_56.peg

166. N-(2-Carboxy-3-Chlorophenyl)-Anthranilic Acid beta-glucuronidase
   H2O + N-(2-Carboxy-3-Chlorophenyl)-Anthranilic Acid => D-glucuronate + H+ + Tolfenamic Acid 4  (cytosol)
   Genes: 411485.1.24_56.peg or 411485.1.25_56.peg

167. N-(2-Methyl-3-Chloro-4-Metoxyphenyl)-Anthranilic Acid beta-glucuronidase
   H2O + N-(2-Methyl-3-Chloro-4-Metoxyphenyl)-Anthranilic Acid => D-glucuronate + H+ + Tolfenamic Acid 1X  (cytosol)
   Genes: 411485.1.24_56.peg or 411485.1.25_56.peg

168. Telmisartan Glucuronide beta-glucuronidase
   H2O + Telmisartan Glucuronide => D-glucuronate + H+ + Telmisartan  (cytosol)
   Genes: 411485.1.24_56.peg or 411485.1.25_56.peg

169. Tolcapone N-Acetyl Amino Glucuronide beta-glucuronidase
   H2O + Tolcapone N-Acetyl Amino Glucuronide => D-glucuronate + Tolcapone N-Acetyl Amino Metabolite  (cytosol)
   Genes: 411485.1.24_56.peg or 411485.1.25_56.peg

170. Tolcapone Amine Glucuronide beta-glucuronidase
   H2O + Tolcapone Amine Glucuronide => D-glucuronate + Tolcapone Amine Derivative  (cytosol)
   Genes: 411485.1.24_56.peg or 411485.1.25_56.peg

171. Tolcapone 3-Beta-D-Glucuronide beta-glucuronidase
   H2O + Tolcapone 3-Beta-D-Glucuronide => D-glucuronate + Tolcapone  (cytosol)
   Genes: 411485.1.24_56.peg or 411485.1.25_56.peg

172. Tempol 1-O-Glucuronide And 4-O-Glucoside beta-glucuronidase
   H2O + Tempol 1-O-Glucuronide And 4-O-Glucoside => D-glucuronate + H+ + Tempol 4-O-Glucoside  (cytosol)
   Genes: 411485.1.24_56.peg or 411485.1.25_56.peg

173. Tempol 4-O-Glucuronide beta-glucuronidase
   H2O + Tempol 4-O-Glucuronide => D-glucuronate + H+ + Tempol Hydroxylamine  (cytosol)
   Genes: 411485.1.24_56.peg or 411485.1.25_56.peg

174. thiomethyl-sulphoxide-acetaminophen-glucuronide beta-glucuronidase
   H2O + thiomethyl-sulphoxide-acetaminophen-glucuronide => D-glucuronate + thiomethyl-sulphoxide-conjugate-acetaminophen  (cytosol)
   Genes: 411485.1.24_56.peg or 411485.1.25_56.peg

175. Eltrombopag M3 (Glucuronide Conjugate) beta-glucuronidase
   2 S-Adenosyl-L-homocysteine + Eltrombopag M3 (Glucuronide Conjugate) + 4 H+ + 2 NADH => 2 S-Adenosyl-L-methionine + D-glucuronate + 2 NAD+ + Sb-611855 (Intermediate Of M3)  (cytosol)
   Genes: 411485.1.24_56.peg or 411485.1.25_56.peg

176. glucuronide-conjugate of 3-methoxy-acetaminophen beta-glucuronidase
   S-Adenosyl-L-methionine + glucuronide-conjugate of 3-methoxy-acetaminophen + H2O => 3-methoxy-acetaminophen + S-Adenosyl-L-homocysteine + D-glucuronate + H+  (cytosol)
   Genes: 411485.1.24_56.peg or 411485.1.25_56.peg

Subsystem: Drug metabolism